AGORA2 Escherichia coli DEC7B: Fructose and mannose metabolism
Organism: Escherichia coli DEC7B
28 reactions and 56 genes.

1. 2-O-alpha-mannosyl-6-phosphate-D-glycerate hydrolase
   H2O + 2(alpha-D-Mannosyl-6-phosphate)-D-glycerate <=> D-glycerate + D-Mannose 6-phosphate  (cytosol)
   Genes: WP_000648976.1

2. Mannose-6-Phosphate Isomerase, EC 5.3.1.8
   D-Mannose 6-phosphate <=> D-Fructose 6-phosphate  (cytosol)
   Genes: ECDEC7B_RS13425 or ECDEC7B_RS15615 or WP_001170664.1 or ECDEC7B_RS13355

3. ADP:D-fructose-6-phosphate 1-phosphotransferase
   ADP + D-Fructose 6-phosphate <=> AMP + D-Fructose 1,6-bisphosphate + H+  (cytosol)
   Genes: WP_000621647.1 or WP_001300603.1 or ECDEC7B_RS05210

4. mannitol-1-phosphate 5-dehydrogenase, EC 1.1.1.17
   D-Mannitol 1-phosphate + NAD+ <=> D-Fructose 6-phosphate + H+ + NADH  (cytosol)
   Genes: (WP_071524900.1 or WP_014640693.1 or WP_000645420.1 or WP_071531693.1 or ECDEC7B_RS05965) or (WP_014640693.1 or WP_071524900.1 or ECDEC7B_RS05965 or WP_000645420.1 or WP_071531693.1)

5. sorbitol-6-phosphate dehydrogenase, EC 1.1.1.140
   NAD+ + D-Sorbitol 6-phosphate <=> D-Fructose 6-phosphate + H+ + NADH  (cytosol)
   Genes: (ECDEC7B_RS10410 or ECDEC7B_RS03810 or WP_001195442.1) or (ECDEC7B_RS03810 or WP_001195442.1 or ECDEC7B_RS10410)

6. Phosphomannomutase, EC 5.4.2.8
   D-Mannose 1-phosphate <=> D-Mannose 6-phosphate  (cytosol)
   Genes: ECDEC7B_RS13360 or ECDEC7B_RS13430

7. ATP:erythritol 4-phosphotransferase
   ATP + Erythritol <=> ADP + D-Erythritol 4-phosphate  (cytosol)
   Genes: WP_029208390.1 or ECDEC7B_RS04325

8. Fructose-2, 6-Bisphosphate 2-Phosphatase, EC 3.1.3.46
   beta-D-fructofuranose 2,6-bisphosphate(4-) + H2O => D-Fructose 6-phosphate + phosphate  (cytosol)
   Genes: ECDEC7B_RS21080

9. L-fucose isomerase, EC 5.3.1.25
   L-fucose <=> L-fuculose  (cytosol)
   Genes: WP_000700892.1 or ECDEC7B_RS09935

10. L-fuculokinase, EC 2.7.1.51
   ATP + L-fuculose => ADP + L-Fuculose 1-phosphate + H+  (cytosol)
   Genes: ECDEC7B_RS09930 or WP_000808381.1

11. L-fuculose 1-phosphate aldolase, EC 4.1.2.17
   L-Fuculose 1-phosphate <=> Dihydroxyacetone phosphate + (S)-lactaldehyde  (cytosol)
   Genes: ECDEC7B_RS09965 or ECDEC7B_RS08320

12. D-Fructose 1-Phosphate D-Glyceraldehyde-3-Phosphate-Lyase, EC 4.1.2.13
   D-Fructose 1-phosphate <=> Dihydroxyacetone phosphate + D-Glyceraldehyde  (cytosol)
   Genes: ECDEC7B_RS09325

13. Rhamnulose-1-phosphate aldolase, EC 4.1.2.19
   L-Rhamnulose 1-phosphate <=> Dihydroxyacetone phosphate + (S)-lactaldehyde  (cytosol)
   Genes: ECDEC7B_RS04445 or WP_001179745.1

14. Triokinase, EC 2.7.1.28
   ATP + D-Glyceraldehyde => ADP + Glyceraldehyde 3-phosphate + H+  (cytosol)
   Genes: WP_000706344.1 or ECDEC7B_RS20920

15. Fucokinase, EC 2.7.1.52
   ATP + L-fucose => ADP + L-Fucose 1-phosphate + H+  (cytosol)
   Genes: WP_000091263.1 or ECDEC7B_RS12760

16. Hexokinase (D-Mannose:ATP), EC 2.7.1.1, 2.7.1.7
   ATP + D-Mannose => ADP + H+ + D-Mannose 6-phosphate  (cytosol)

17. Mannose-1-Phosphate Guanylyltransferase (GDP), EC 2.7.7.22
   GDP + H+ + D-Mannose 1-phosphate => GDP-alpha-D-mannose(2-) + phosphate  (cytosol)
   Genes: (ECDEC7B_RS13425 or ECDEC7B_RS13355) or (ECDEC7B_RS13425 or ECDEC7B_RS13355)

18. GDP-D-Mannose Dehydratase, EC 4.2.1.47
   GDP-alpha-D-mannose(2-) => GDP-4-dehydro-6-deoxy-alpha-D-mannose(2-) + H2O  (cytosol)
   Genes: WP_000169624.1 or ECDEC7B_RS13335 or WP_000048181.1 or ECDEC7B_RS13410

19. GDP-L-Fucose Synthase, EC 1.1.1.271
   GDP-4-dehydro-6-deoxy-alpha-D-mannose(2-) + H+ + NADPH => GDP-L-fucose(2-) + NADP+  (cytosol)
   Genes: ECDEC7B_RS13340 or ECDEC7B_RS13415

20. Alpha-galactosidase (EC 3.2.1.22)
   H2O + mannotriose (beta-1,4) <=> D-Galactose + Melibiose  (cytosol)
   Genes: ECDEC7B_RS03325

21. mannitol 1 phosphatase
   H2O + D-Mannitol 1-phosphate => D-Mannitol + phosphate  (cytosol)
   Genes: ECDEC7B_RS18475

22. L-rhamnose isomerase, EC 5.3.1.14
   L-Rhamnose <=> L-Rhamnulose  (cytosol)
   Genes: (ECDEC7B_RS04440 or WP_000211499.1) or (ECDEC7B_RS04440 or WP_000211499.1)

23. rhamnulokinase, EC 2.7.1.5
   ATP + L-Rhamnulose => ADP + H+ + L-Rhamnulose 1-phosphate  (cytosol)
   Genes: ECDEC7B_RS04435 or WP_000144076.1

24. salicylaldehyde:NAD+ oxidoreductase
   H2O + NAD+ + Salicylaldehyde <=> 2 H+ + NADH + Salicylic acid, o-Hydroxybenzoic acid  (cytosol)
   Genes: WP_001289166.1 or WP_000799956.1 or ECDEC7B_RS06785

25. L-sorbose 1-phosphate reductase, EC 1.1.1.-
   NADPH + L-Sorbose 1-phosphate <=> NADP+ + D-Sorbitol 6-phosphate  (cytosol)
   Genes: ECDEC7B_RS03835 or WP_000858532.1

26. xylose isomerase, EC 5.3.1.5
   D-glucose <=> D-Fructose  (cytosol)
   Genes: (WP_001149591.1 or ECDEC7B_RS06135) or (WP_000789986.1 or ECDEC7B_RS03785)

27. Hexokinase (D-Fructose:ATP), EC 2.7.1.1, 2.7.1.4
   ATP + D-Fructose => ADP + D-Fructose 6-phosphate + H+  (cytosol)

28. Ketohexokinase, EC 2.7.1.3
   ATP + D-Fructose => ADP + D-Fructose 1-phosphate + H+  (cytosol)
   Genes: ECDEC7B_RS04075

Genes: WP_000621647.1, WP_001300603.1, ECDEC7B_RS05210, WP_000648976.1, WP_029208390.1, ECDEC7B_RS04325, ECDEC7B_RS09325, ECDEC7B_RS21080, WP_000700892.1, ECDEC7B_RS09935, ECDEC7B_RS09930, WP_000808381.1, ECDEC7B_RS09965, ECDEC7B_RS08320, WP_000091263.1, ECDEC7B_RS12760, ECDEC7B_RS13340, ECDEC7B_RS13415, WP_000169624.1, ECDEC7B_RS13335, WP_000048181.1, ECDEC7B_RS13410, ECDEC7B_RS04075, WP_071524900.1, WP_014640693.1, WP_000645420.1, WP_071531693.1, ECDEC7B_RS05965, ECDEC7B_RS13425, ECDEC7B_RS13355, ECDEC7B_RS15615, WP_001170664.1, ECDEC7B_RS03325, ECDEC7B_RS18475, ECDEC7B_RS13360, ECDEC7B_RS13430, ECDEC7B_RS04440, WP_000211499.1, ECDEC7B_RS04435, WP_000144076.1, ECDEC7B_RS04445, WP_001179745.1, ECDEC7B_RS10410, ECDEC7B_RS03810, WP_001195442.1, WP_001289166.1, WP_000799956.1, ECDEC7B_RS06785, ECDEC7B_RS03835, WP_000858532.1, WP_000706344.1, ECDEC7B_RS20920, WP_001149591.1, ECDEC7B_RS06135, WP_000789986.1, ECDEC7B_RS03785